One subsystem of AGORA2 Escherichia coli EC1865, a genome-scale metabolic model of Escherichia coli EC1865, version 2.01: 7 reactions and 17 genes.

1. GTP:alpha-D-glucose-1-phosphate guanylyltransferase
   D-Glucose 1-phosphate + GTP + H+ -> GDP-glucose + Diphosphate  (cytosol)
   Genes: WP_000011601.1 or BD95_RS07015

2. CDP-3,6-dideoxy-D-glucose 2-epimerase
   CDP-3,6-dideoxy-D-glucose <-> CDP-3,6-dideoxy-D-mannose  (cytosol)
   Genes: BD95_RS26365 or BD95_RS16095

3. ADP:glucose-1-phosphate adenylyltransferase
   ADP + D-Glucose 1-phosphate + H+ <-> ADP alpha-D-glucoside(2-) + phosphate  (cytosol)
   Genes: WP_001090395.1

4. Glucose-1-Phosphate Thymidylyltransferase, EC 2.7.7.24
   dTTP + D-Glucose 1-phosphate + H+ -> dTDP-glucose(2-) + Diphosphate  (cytosol)
   Genes: BD95_RS03960 or BD95_RS16130 or WP_000857547.1 or BD95_RS26380

5. DTDPglucose 4, 6-Dehydratase, EC 4.2.1.46
   dTDP-glucose(2-) -> dTDP-4-dehydro-6-deoxy-alpha-D-glucose(2-) + H2O  (cytosol)
   Genes: BD95_RS26375 or WP_001226587.1 or BD95_RS16140 or WP_000699427.1

6. ADP:D-ribose-5-phosphate adenylyltransferase
   ADP + H+ + alpha-D-Ribose 5-phosphate <-> ADPribose + phosphate  (cytosol)
   Genes: BD95_RS03240 or WP_000859525.1

7. ATP:D-ribose-5-phosphate 1-phosphotransferase
   ATP + alpha-D-Ribose 5-phosphate <-> ADP + H+ + D-Ribose 1,5-bisphosphate  (cytosol)
   Genes: BD95_RS10265 or WP_000068079.1

Subsystem: Nucleotide sugar metabolism